Pathway: D-Amino acid metabolism - Staphylococcus aureus subsp. aureus ST398 (MRSA)
KEGG pathway sug00470
Organism: Staphylococcus aureus subsp. aureus ST398 (MRSA) (Prokaryotes > Bacteria > Bacilli > Staphylococcus)
Projected from a reference pathway through KEGG orthologs, so not all of it need apply to this organism.
Class: Metabolism > Metabolism of other amino acids

## Staphylopine biosynthesis, L-histidine => staphylopine (module M00949, complete in this genome)
1. L-Histidine <=> D-Histidine (R12313, EC 5.1.1.24). Catalysed by histidine racemase: SAPIG2520.
2. D-Histidine => (2S)-2-Amino-4-{[(1R)-1-carboxy-2-(1H-imidazol-4-yl)ethyl]amino}butanoate. S-Adenosyl-L-methionine + D-Histidine <=> (2S)-2-Amino-4-{[(1R)-1-carboxy-2-(1H-imidazol-4-yl)ethyl]amino}butanoate + 5'-Methylthioadenosine (R12341, EC 2.5.1.152). Catalysed by histidine 2-aminobutanoyltransferase: SAPIG2519.
3. (2S)-2-Amino-4-{[(1R)-1-carboxy-2-(1H-imidazol-4-yl)ethyl]amino}butanoate => Staphylopine. Staphylopine + NADP+ + H2O <=> (2S)-2-Amino-4-{[(1R)-1-carboxy-2-(1H-imidazol-4-yl)ethyl]amino}butanoate + Pyruvate + NADPH + H+ (R12237, EC 1.5.1.52). Catalysed by staphylopine/pseudopaline/yersinopine dehydrogenase: SAPIG2518.

## Further reactions
* D-Ornithine <=> 5-Amino-2-oxopentanoic acid. D-Ornithine + 2-Oxo acid <=> 5-Amino-2-oxopentanoic acid + D-Amino acid (R02459, EC 2.6.1.21). Catalysed by D-alanine transaminase: dat (SAPIG1803).
* D-Arginine <=> 5-Guanidino-2-oxopentanoate. D-Arginine + 2-Oxo acid <=> 5-Guanidino-2-oxopentanoate + D-Amino acid (R02924, EC 2.6.1.21). Catalysed by D-alanine transaminase: dat.
* L-Alanine <=> D-Alanine (R00401, EC 5.1.1.1). Catalysed by alanine racemase: SAPIG1400, alr (SAPIG2111).
* D-Alanine <=> Pyruvate. D-Alanine + 2-Oxoglutarate <=> Pyruvate + D-Glutamate (R01148, EC 2.6.1.21). Catalysed by D-alanine transaminase: dat.
* D-Alanine => D-Alanyl-D-alanine. ATP + 2 D-Alanine <=> ADP + Orthophosphate + D-Alanyl-D-alanine (R01150, EC 6.3.2.4). Catalysed by D-alanine-D-alanine ligase: SAPIG2124.
* D-Alanine <=> Pyruvate. D-Amino acid + Pyruvate <=> 2-Oxo acid + D-Alanine (R01344, EC 2.6.1.21). Catalysed by D-alanine transaminase: dat.
* D-Alanine => O-D-Alanyl-poly(ribitol phosphate). ATP + D-Alanine + Poly(ribitol phosphate) <=> AMP + Diphosphate + O-D-Alanyl-poly(ribitol phosphate) (R02718, EC 6.1.1.13). Catalysed by D-alanine--poly(phosphoribitol) ligase subunit 1: dltA (SAPIG0915); D-alanine--poly(phosphoribitol) ligase subunit 2: dltC (SAPIG0917).
* D-Glutamine => D-Glutamate. D-Glutamine + H2O <=> D-Glutamate + Ammonia (R01579, EC 3.5.1.2). Catalysed by phosphoribosylformylglycinamidine synthase subunit PurQ / glutaminase: purQ (SAPIG1066).
* D-Glutamate => UDP-N-acetylmuramoyl-L-alanyl-D-glutamate. ATP + UDP-N-acetylmuramoyl-L-alanine + D-Glutamate <=> ADP + Orthophosphate + UDP-N-acetylmuramoyl-L-alanyl-D-glutamate (R02783, EC 6.3.2.9). Catalysed by UDP-N-acetylmuramoylalanine--D-glutamate ligase: murD (SAPIG1180).
* L-Glutamate <=> D-Glutamate (R00260, EC 5.1.1.3). Catalysed by glutamate racemase: murI (SAPIG1146).
* L-Ornithine <=> D-Ornithine (R00672, EC 5.1.1.12). Catalysed by ornithine racemase: SAPIG2238.
* D-Phenylalanine <=> Phenylpyruvate. D-Phenylalanine + 2-Oxoglutarate <=> Phenylpyruvate + D-Glutamate (R01582, EC 2.6.1.21). Catalysed by D-alanine transaminase: dat.
* meso-2,6-Diaminoheptanedioate => L-Lysine. meso-2,6-Diaminoheptanedioate <=> L-Lysine + CO2 (R00451, EC 4.1.1.20). Catalysed by diaminopimelate decarboxylase: lysA (SAPIG1401).
* D-Lysine => 6-Amino-2-oxohexanoate. D-Lysine + 2-Oxo acid <=> 6-Amino-2-oxohexanoate + D-Amino acid (R02851, EC 2.6.1.21). Catalysed by D-alanine transaminase: dat.
* Pseudopaline + NADP+ + H2O <=> N-[(3S)-3-Amino-3-carboxypropyl]-L-histidine + 2-Oxoglutarate + NADPH + H+ (R13703). Catalysed by staphylopine/pseudopaline/yersinopine dehydrogenase: SAPIG2518.

## Modules complete in this genome
* Staphylopine biosynthesis, L-histidine => staphylopine (M00949)
